Blautia hydrogenotrophica DSM 10507 (cgj-tang/MAMBO_MCMC_run): Peptide metabolism
Organism: Blautia hydrogenotrophica DSM 10507
15 reactions and 3 genes.
The model file names no subsystems; reactions are grouped by the subsystem or pathway that their identifiers have in BiGG, VMH, KEGG or MetaCyc, so a group may be only a fragment of its pathway.

1. Hydrolysis of L-alanyl-L-aspartate, EC 3.4.11.23
   L-alanyl-L-aspartate + Water ⇌ L-alanine + L-aspartate(1-)  (cytosol)
   Genes: 0000000.0.peg.2265 or (0000000.0.peg.252 and 0000000.0.peg.253)

2. Hydrolysis of L-alanyl-L-glutamine, EC 3.4.11.23
   L-alanyl-L-glutamine + Water ⇌ L-alanine + L-glutamine  (cytosol)
   Genes: 0000000.0.peg.2265 or (0000000.0.peg.252 and 0000000.0.peg.253)

3. Hydrolysis of L-alanyl-L-glutamate, EC 3.4.11.23
   L-alanyl-L-glutamate + Water ⇌ L-alanine + L-glutamate(1-)  (cytosol)
   Genes: 0000000.0.peg.2265 or (0000000.0.peg.252 and 0000000.0.peg.253)

4. Hydrolysis of L-alanylglycine, EC 3.4.11.23
   L-alanylglycine + Water ⇌ L-alanine + Glycine  (cytosol)
   Genes: 0000000.0.peg.2265 or (0000000.0.peg.252 and 0000000.0.peg.253)

5. Hydrolysis of L-alanyl-L-histidine, EC 3.4.11.23
   L-alanyl-L-histidine + Water ⇌ L-alanine + L-histidine  (cytosol)
   Genes: 0000000.0.peg.2265 or (0000000.0.peg.252 and 0000000.0.peg.253)

6. Hydrolysis of L-alanyl-L-leucine, EC 3.4.11.23
   L-alanyl-L-leucine + Water ⇌ L-alanine + L-leucine  (cytosol)
   Genes: 0000000.0.peg.2265 or (0000000.0.peg.252 and 0000000.0.peg.253)

7. Hydrolysis of L-alanyl-L-threonine, EC 3.4.11.23
   L-alanyl-L-threonine + Water ⇌ L-alanine + L-threonine  (cytosol)
   Genes: 0000000.0.peg.2265 or (0000000.0.peg.252 and 0000000.0.peg.253)

8. Hydrolysis of L-methionyl-L-alanine, EC 3.4.11.23
   Water + L-methionyl-L-alanine ⇌ L-alanine + L-methionine  (cytosol)
   Genes: 0000000.0.peg.2265 or (0000000.0.peg.252 and 0000000.0.peg.253)

9. Hydrolysis of Glycyl-L-methionine, EC 3.4.11.23
   Glycyl-L-methionine + Water ⇌ Glycine + L-methionine  (cytosol)
   Genes: 0000000.0.peg.2265 or (0000000.0.peg.252 and 0000000.0.peg.253)

10. Hydrolysis of Glycyl-L-asparagine, EC 3.4.11.23
   Glycyl-L-asparagine + Water ⇌ L-asparagine + Glycine  (cytosol)
   Genes: 0000000.0.peg.2265 or (0000000.0.peg.252 and 0000000.0.peg.253)

11. Hydrolysis of Glycyl-L-aspartate, EC 3.4.11.23
   Glycyl-L-aspartate + Water ⇌ L-aspartate(1-) + Glycine  (cytosol)
   Genes: 0000000.0.peg.2265 or (0000000.0.peg.252 and 0000000.0.peg.253)

12. Hydrolysis of Glycyl-L-glutamine, EC 3.4.11.23
   Glycyl-L-glutamine + Water ⇌ L-glutamine + Glycine  (cytosol)
   Genes: 0000000.0.peg.2265 or (0000000.0.peg.252 and 0000000.0.peg.253)

13. Hydrolysis of Glycyl-L-glutamate, EC 3.4.11.23
   Glycyl-L-glutamate + Water ⇌ L-glutamate(1-) + Glycine  (cytosol)
   Genes: 0000000.0.peg.2265 or (0000000.0.peg.252 and 0000000.0.peg.253)

14. Hydrolysis of Glycyl-L-tyrosine, EC 3.4.11.23
   Glycyl-L-tyrosine + Water ⇌ Glycine + L-tyrosine  (cytosol)
   Genes: 0000000.0.peg.2265 or (0000000.0.peg.252 and 0000000.0.peg.253)

15. Gly-Cys aminopeptidase
   Gly-Cys + Water → L-cysteine + Glycine  (cytosol)
   Genes: 0000000.0.peg.2265 or (0000000.0.peg.252 and 0000000.0.peg.253)

Genes: 0000000.0.peg.2265, 0000000.0.peg.252, 0000000.0.peg.253